Fatty Acid Metabolism in an organism or community that the file does not name
Subsystem of SRR9220252.asm1 (Gibbons-Lab/2021_microbiome_course_data), a genome-scale metabolic model of an organism or community that the file does not name. It holds 66 reactions and 12 genes.
The model file names no subsystems; reactions are grouped by the subsystem or pathway that their identifiers have in BiGG, VMH, KEGG or MetaCyc, so a group may be only a fragment of its pathway.

1. 3 hydroxyacyl CoA dehydratase  3 hydroxyheptanoyl CoA
   H2O + Hep 2 enoyl CoA <-> 3 Hydroxyheptanoyl CoA  (cytosol)
   Genes: k141_10_19

2. 3 hydroxyacyl CoA dehydrogenase   3 oxoheptaryl CoA
   3 Hydroxyheptanoyl CoA + NAD+ -> 3 oxoheptanoyl CoA + H+ + NADH  (cytosol)
   Genes: k141_10_19

3. 3 hydroxyacyl CoA dehydratase  3 hydroxynonanoyl CoA
   H2O + Nona 2 enoyl CoA <-> 3 Hydroxynonanoyl CoA  (cytosol)
   Genes: k141_10_19

4. 3 hydroxyacyl CoA dehydrogenase  3 oxononaryl CoA
   3 Hydroxynonanoyl CoA + NAD+ -> 3 Oxononanoyl CoA + H+ + NADH  (cytosol)
   Genes: k141_10_19

5. 3 hydroxyacyl CoA dehydratase  3 hydroxyphenyldecanoyl CoA
   H2O + Phenyl deca 2 enoyl CoA <-> 3 Hydroxyphenyldecanoyl CoA  (cytosol)
   Genes: k141_10_19

6. 3 hydroxyacyl CoA dehydrogenase  3 oxophenydecanoyl CoA
   3 Hydroxyphenyldecanoyl CoA + NAD+ -> 3 Oxophenyldecanoyl CoA + H+ + NADH  (cytosol)
   Genes: k141_10_19

7. 3 hydroxyacyl CoA dehydratase  3 hydroxyphenylnonanoyl CoA
   H2O + Phenyl nona 2 enoyl CoA <-> 3 Hydroxyphenylnonanoyl CoA  (cytosol)
   Genes: k141_10_19

8. 3 hydroxyacyl CoA dehydrogenase  3 oxophenynonanoyl CoA
   3 Hydroxyphenylnonanoyl CoA + NAD+ -> 3 Oxophenylnonanoyl CoA + H+ + NADH  (cytosol)
   Genes: k141_10_19

9. 3 hydroxyacyl CoA dehydratase  3 hydroxyphenyloctanoyl CoA
   H2O + Phenyl octa 2 enoyl CoA <-> 3 Hydroxyphenyloctanoyl CoA  (cytosol)
   Genes: k141_10_19

10. 3 hydroxyacyl CoA dehydrogenase  3 oxophenyoctanoyl CoA
   3 Hydroxyphenyloctanoyl CoA + NAD+ -> 3 Oxophenyloctanoyl CoA + H+ + NADH  (cytosol)
   Genes: k141_10_19

11. 3 hydroxyacyl CoA dehydratase  3 hydroxyphenylheptanoyl CoA
   H2O + Phenyl hepta 2 enoyl CoA <-> 3 Hydroxyphenylheptanoyl CoA  (cytosol)
   Genes: k141_10_19

12. 3 hydroxyacyl CoA dehydrogenase  3 oxophenyheptanoyl CoA
   3 Hydroxyphenylheptanoyl CoA + NAD+ -> 3 Oxophenylheptanoyl CoA + H+ + NADH  (cytosol)
   Genes: k141_10_19

13. 3 hydroxyacyl CoA dehydratase  3 hydroxyphenylhexanoyl CoA
   H2O + Phenyl hexa 2 enoyl CoA <-> 3 Hydroxyphenylhexanoyl CoA  (cytosol)
   Genes: k141_10_19

14. 3 hydroxyacyl CoA dehydrogenase  3 oxophenyhexanoyl CoA
   3 Hydroxyphenylhexanoyl CoA + NAD+ -> 3 Oxophenylhexanoyl CoA + H+ + NADH  (cytosol)
   Genes: k141_10_19

15. 3 hydroxyacyl CoA dehydratase  3 hydroxyphenylpentanoyl CoA
   H2O + Phenyl pent 2 enoyl CoA <-> 3 Hydroxyphenylpentanoyl CoA  (cytosol)
   Genes: k141_10_19

16. 3 hydroxyacyl CoA dehydrogenase  3 oxophenypentanoyl CoA
   3 Hydroxyphenylpentanoyl CoA + NAD+ -> 3 Oxophenylpentanoyl CoA + H+ + NADH  (cytosol)
   Genes: k141_10_19

17. 3 hydroxyacyl CoA dehydratase  3 hydroxyphenylbutyryl CoA
   H2O + 4 Phenyl but 2 enoyl CoA <-> 3 Hydroxyphenylbutanoyl CoA  (cytosol)
   Genes: k141_10_19

18. 3 hydroxyacyl CoA dehydrogenase  3 oxophenybutyryl CoA
   3 Hydroxyphenylbutanoyl CoA + NAD+ -> 3 Oxophenylbutanoyl CoA + H+ + NADH  (cytosol)
   Genes: k141_10_19

19. 3 hydroxyacyl CoA dehydratase  3 hydroxy 6 acetylthiohexanoyl CoA
   6 acetylthiohex 2 enoyl CoA + H2O <-> 3 Hydroxy 6 acetylthiohexanoyl CoA  (cytosol)
   Genes: k141_10_19

20. 3 hydroxyacyl CoA dehydrogenase  3 oxo 6acetylthiohexanoyl CoA
   3 Hydroxy 6 acetylthiohexanoyl CoA + NAD+ -> 3 Oxo 6 acetylthiohexanoyl CoA + H+ + NADH  (cytosol)
   Genes: k141_10_19

21. 3 hydroxyacyl CoA dehydratase  3 hydroxy  7Z  tetradecenyl CoA
   S 3 hydroxy 7Z tetradecenyl CoA <-> H2O + Trans cis tetradeca 2 7 dienoyl CoA  (cytosol)
   Genes: k141_10_19

22. Acyl CoA dehydrogenase  cis tetradec 7 enoyl CoA
   FAD + Tetradecenoyl-CoA (n-C14:1CoA) <-> FADH2 + Trans cis tetradeca 2 7 dienoyl CoA  (cytosol)

23. 3 hydroxyacyl CoA dehydratase  3 hydroxy  5Z  dodedecenyl CoA
   S 3 hydroxy 5Z dodedecenyl CoA <-> Trans cis dodedeca 2 5 dienoyl CoA + H2O  (cytosol)
   Genes: k141_10_19

24. Acyl CoA dehydrogenase  cis dodedec 5 enoyl CoA  C121d5
   Cis dodedec 5 enoyl CoA + FAD + H+ <-> Trans cis dodedeca 2 5 dienoyl CoA + FADH2  (cytosol)

25. 3 hydroxyacyl CoA dehydratase  3 hydroxy  5Z  tetradecenyl CoA
   3-hydroxy-(5Z)-dodecenoyl-CoA <-> H2O + Trans cis tetradeca 2 5 dienoyl CoA  (cytosol)
   Genes: k141_10_19

26. 3 hydroxyacyl CoA dehydratase  3 hydroxy  5Z 8Z  tetradec dienyl CoA
   S 3 hydroxy 5Z 8Z tetradecedienyl CoA <-> H2O + Trans cis cis tetradec 2 5 8 trienoyl CoA  (cytosol)
   Genes: k141_10_19

27. 3 hydroxyacyl CoA dehydratase  3 hydroxy  6Z  dodedecenyl CoA
   S 3 hydroxy 6Z dodedecenyl CoA <-> Trans cis dodedec 2 6 dienoyl CoA + H2O  (cytosol)
   Genes: k141_10_19

28. 3 hydroxyacyl CoA dehydratase  3 hydroxy  4Z  decenyl CoA
   3 Hydroxy 4Z decenoyl CoA <-> 2 trans 4 cis decadienoyl CoA + H2O  (cytosol)
   Genes: k141_10_19

29. 2 4 dienoyl CoA reductase
   2 trans 4 cis decadienoyl CoA + H+ + NADPH -> Trans-Dec-2-enoyl-CoA + NADP+  (cytosol)
   Genes: k141_53_22

30. Acyl CoA dehydrogenase  4 cis decenoyl CoA
   4 cis decenoyl CoA + FAD + 2 H+ <-> 2 trans 4 cis decadienoyl CoA + FADH2  (cytosol)

31. Linoleoyl-CoA hydrolase (18:2(9Z,12Z)), EC 3.1.2.2
   H2O + Linoleic coenzyme A -> CoA + H+ + Linoleic acid (all cis C18:2) n-6  (cytosol)
   Genes: k141_26_61

32. Fatty acid  CoA ligase  tetradecenoate, EC 6.2.1.3
   ATP + CoA + Tetradecenoate (n-C14:1) -> AMP + Diphosphate + Tetradecenoyl-CoA (n-C14:1CoA)  (cytosol)
   Genes: k141_11_34 or k141_51_14 or k141_5_26 or k141_63_43 or k141_77_1

33. Fatty acid  CoA ligase  hexanoate
   ATP + CoA + Hexanoate (n-C6:0) -> AMP + Hexanoyl-CoA (n-C6:0CoA) + Diphosphate  (cytosol)

34. 3 hydroxyacyl CoA dehydrogenase  3 oxo  7Z  tetradecenyl CoA
   S 3 hydroxy 7Z tetradecenyl CoA + NAD+ -> 3 oxo 7Z tetradecenyl CoA + H+ + NADH  (cytosol)
   Genes: k141_10_19

35. Acetyl CoA C acyltransferase  cis dodedec 5 enoyl CoA  C121d5
   3 oxo 7Z tetradecenyl CoA + CoA -> Acetyl-CoA + Cis dodedec 5 enoyl CoA  (cytosol)

36. Fatty acid synthase  n C80   lumped reaction, EC 2.3.1.85
   Acetyl-CoA + 8 H+ + 3 Malonyl CoA + 6 NADPH -> 3 CO2 + 4 CoA + 2 H2O + 6 NADP+ + Octanoate (n-C8:0)  (cytosol)
   Genes: k141_27_11 or (k141_27_11 and k141_59_27)

37. Fatty acid synthase  n C100, EC 2.3.1.85
   3 H+ + Malonyl CoA + 2 NADPH + Octanoate (n-C8:0) -> CO2 + CoA + Decanoate (n-C10:0) + H2O + 2 NADP+  (cytosol)
   Genes: k141_27_11 or (k141_27_11 and k141_59_27)

38. Fatty acid synthase  n C120, EC 2.3.1.85
   Decanoate (n-C10:0) + 3 H+ + Malonyl CoA + 2 NADPH -> CO2 + CoA + Dodecanoate (n-C12:0) + H2O + 2 NADP+  (cytosol)
   Genes: k141_27_11 or (k141_27_11 and k141_59_27)

39. Fatty acid synthase  n C140, EC 2.3.1.85
   Dodecanoate (n-C12:0) + 3 H+ + Malonyl CoA + 2 NADPH -> CO2 + CoA + H2O + 2 NADP+ + Tetradecanoate (n-C14:0)  (cytosol)
   Genes: k141_27_11 or (k141_27_11 and k141_59_27)

40. Fatty acid oxidation (tetradecanoate)
   ATP + 7 CoA + 6 FAD + 6 H2O + 6 NAD+ + Tetradecanoate (n-C14:0) -> 7 Acetyl-CoA + AMP + 6 FADH2 + 6 H+ + 6 NADH + Diphosphate  (cytosol)
   Genes: k141_10_19

41. Fatty acid synthase  n C160, EC 2.3.1.85
   3 H+ + Malonyl CoA + 2 NADPH + Tetradecanoate (n-C14:0) -> CO2 + CoA + H2O + Hexadecanoate (n-C16:0) + 2 NADP+  (cytosol)
   Genes: k141_27_11 or (k141_27_11 and k141_59_27)

42. Fatty acid oxidation (n-C16:0)
   ATP + 8 CoA + 7 FAD + 7 H2O + Hexadecanoate (n-C16:0) + 7 NAD+ -> 8 Acetyl-CoA + AMP + 7 FADH2 + 7 H+ + 7 NADH + Diphosphate  (cytosol)
   Genes: k141_10_19

43. Fatty acid synthase  n C180, EC 2.3.1.85
   3 H+ + Hexadecanoate (n-C16:0) + Malonyl CoA + 2 NADPH -> CO2 + CoA + H2O + 2 NADP+ + Octadecanoate (n-C18:0)  (cytosol)
   Genes: k141_27_11 or (k141_27_11 and k141_59_27)

44. Fatty acid oxidation (octadecanoate)
   ATP + 9 CoA + 8 FAD + 8 H2O + 8 NAD+ + Octadecanoate (n-C18:0) -> 9 Acetyl-CoA + AMP + 8 FADH2 + 8 H+ + 8 NADH + Diphosphate  (cytosol)
   Genes: k141_10_19

45. Fatty acid synthase  n C181
   4 H+ + Hexadecanoate (n-C16:0) + Malonyl CoA + 3 NADPH + O2 -> CO2 + CoA + 3 H2O + 3 NADP+ + Octadecenoate (n-C18:1)  (cytosol)
   Genes: k141_27_11 and k141_59_27

46. FAO10
   ATP + 9 CoA + 7 FAD + 8 H2O + 8 NAD+ + Octadecenoate (n-C18:1) -> 9 Acetyl-CoA + AMP + 7 FADH2 + 8 H+ + 8 NADH + Diphosphate  (cytosol)
   Genes: k141_10_19

47. Fatty acid synthase  n C161
   4 H+ + Malonyl CoA + 3 NADPH + O2 + Tetradecanoate (n-C14:0) -> CO2 + CoA + 3 H2O + Hexadecenoate (n-C16:1) + 3 NADP+  (cytosol)
   Genes: k141_27_11 and k141_59_27

48. FAO11
   ATP + 8 CoA + 6 FAD + 7 H2O + Hexadecenoate (n-C16:1) + 7 NAD+ -> 8 Acetyl-CoA + AMP + 6 FADH2 + 7 H+ + 7 NADH + Diphosphate  (cytosol)
   Genes: k141_10_19

49. Long-Chain-Fatty-Acid Coenzyme A Ligase
   ATP + CoA + Dodecanoate (n-C12:0) -> AMP + Dodecanoyl-CoA (n-C12:0CoA) + Diphosphate  (cytosol)
   Genes: k141_11_34 or k141_51_14 or k141_5_26 or k141_63_43 or k141_77_1

50. 3 hydroxyacyl CoA dehydrogenase  3 oxo  5Z  dodedecenyl CoA
   S 3 hydroxy 5Z dodedecenyl CoA + NAD+ -> 3 oxo 5Z dodedecenyl CoA + H+ + NADH  (cytosol)
   Genes: k141_10_19

51. Acetyl CoA C acyltransferase  cis dec 3 enoyl CoA  C101d3
   3 oxo 5Z dodedecenyl CoA + CoA -> Acetyl-CoA + 1-decanoyl-CoA  (cytosol)

52. Decenyl coa cis trans isomerization  cis dec 3 enoyl CoA
   1-decanoyl-CoA -> Trans-Dec-2-enoyl-CoA + H+  (cytosol)
   Genes: k141_10_19

53. 3 hydroxyacyl CoA dehydrogenase  3 oxo  5Z  tetradecenyl CoA
   3-hydroxy-(5Z)-dodecenoyl-CoA + NAD+ -> 3 oxo 5Z tetradecenyl CoA + H+ + NADH  (cytosol)
   Genes: k141_10_19

54. 3 hydroxyacyl CoA dehydrogenase  3 oxo  5Z 8Z  tetradec dienyl CoA
   S 3 hydroxy 5Z 8Z tetradecedienyl CoA + NAD+ -> 3 oxo 5Z 8Z tetradec dienyl CoA + H+ + NADH  (cytosol)
   Genes: k141_10_19

55. Acetyl CoA C acyltransferase  cis cis dodedec 3 6 dienoyl CoA
   3 oxo 5Z 8Z tetradec dienyl CoA + CoA -> Acetyl-CoA + Cis cis dodedec 3 6 dienoyl CoA  (cytosol)

56. Cis trans isomerization  cis trans isomerization  3Z 6Z dodec dienoyl CoA
   Cis cis dodedec 3 6 dienoyl CoA -> Trans cis dodedec 2 6 dienoyl CoA  (cytosol)
   Genes: k141_10_19

57. 3 hydroxyacyl CoA dehydrogenase  3 oxo  6Z  dodedecenyl CoA
   S 3 hydroxy 6Z dodedecenyl CoA + NAD+ -> 3 oxo 6Z dodedecenyl CoA + H+ + NADH  (cytosol)
   Genes: k141_10_19

58. Acetyl CoA C acyltransferase  4 cis decenoyl CoA
   3 oxo 6Z dodedecenyl CoA + CoA -> Acetyl-CoA + 4 cis decenoyl CoA  (cytosol)

59. 3 hydroxyacyl CoA dehydrogenase  3 oxo  4Z  decenyl CoA
   3 Hydroxy 4Z decenoyl CoA + NAD+ -> 3 oxo 4Z decenoyl CoA + H+ + NADH  (cytosol)
   Genes: k141_10_19

60. Palmitoyl Coenzyme A Hydrolase
   H2O + Vaccenyl coenzyme A -> CoA + H+ + Vaccenic acid  (cytosol)
   Genes: k141_26_61

61. Malonyl-CoA Decarboxylase cytoplasmic, EC 4.1.1.9
   H+ + Malonyl CoA -> Acetyl-CoA + CO2  (cytosol)
   Genes: k141_27_12 and k141_27_13

62. PLCD
   H2O + Phosphatidyl 1D myo inositol -> 1,2-Diacyl-sn-glycerol (dihexadecanoyl, n-C16:0) + H+ + 1D-myo-Inositol 1-phosphate  (cytosol)

63. Fatty acid CoA thioesterase  pentanoate
   H2O + Pentanoyl-CoA -> CoA + H+ + Pentanoate  (cytosol)
   Genes: k141_26_61

64. Fatty acid  CoA ligase  pentanoate
   ATP + CoA + Pentanoate -> AMP + Diphosphate + Pentanoyl-CoA  (cytosol)

65. Fatty acid CoA thioesterase  heptanoate
   H2O + Heptanoyl-COA -> CoA + H+ + Heptanoate  (cytosol)
   Genes: k141_26_61

66. Acyl-CoA synthetase (7:0)
   ATP + CoA + Heptanoate -> AMP + Heptanoyl-COA + Diphosphate  (cytosol)
   Genes: k141_5_26 or k141_63_43